Cysteine and methionine metabolism in an organism or community that the file does not name
Subsystem of BPE_RA5 (Devlin-Moyer/macaw), a genome-scale metabolic model of an organism or community that the file does not name. It holds 26 reactions and 25 genes.

1. ATP:L-methionine S-adenosyltransferase (R00177), EC 2.5.1.6
   Orthophosphate + Diphosphate + S-Adenosyl-L-methionine ⇌ H2O + ATP + L-Methionine  (system)
   Genes: BP3071

2. L-methionine methanethiol-lyase (deaminating;2-oxobutanoate-forming) (R00654), EC 4.4.1.11
   H2O + L-Methionine → Ammonia + 2-Oxobutanoate + Methanethiol  (system)
   Genes: BP3528

3. 2-aminobutanoate:2-oxoglutarate aminotransferase (R10991), EC 2.6.1.42
   2-Oxoglutarate + (S)-2-Aminobutanoate ⇌ L-Glutamate + 2-Oxobutanoate  (system)
   Genes: BP3398 or BP3571

4. L-cysteate:2-oxoglutarate aminotransferase (R02433), EC 2.6.1.1
   2-Oxoglutarate + L-Cysteate ⇌ L-Glutamate + 3-Sulfopyruvate  (system)
   Genes: BP1185 or BP1062 or BP1795 or BP2858

5. 3-sulfino-L-alanine:2-oxoglutarate aminotransferase (R02619), EC 2.6.1.1
   2-Oxoglutarate + 3-Sulfino-L-alanine ⇌ L-Glutamate + 3-Sulfinylpyruvate  (system)
   Genes: BP1185 or BP1062 or BP1795 or BP2858

6. 2-keto-4-methylthiobutyrate transamination (R07396), EC 2.6.1.5, 2.6.1.57
   L-Glutamate + 4-Methylthio-2-oxobutanoic acid ⇌ 2-Oxoglutarate + L-Methionine  (system)
   Genes: BP2785 or BP1795 or BP2858

7. L-cysteine:2-oxoglutarate aminotransferase (R00896), EC 2.6.1.1
   2-Oxoglutarate + L-Cysteine ⇌ Glutamate + Mercaptopyruvate  (system)
   Genes: BP1185 or BP1062 or BP1795 or BP2858

8. 3-Mercaptopyruvate:cyanide sulfurtransferase (R03105), EC 2.8.1.2
   Sulfite + Mercaptopyruvate ⇌ Pyruvate + Thiosulfate  (system)
   Genes: BP2280

9. L-cysteine hydrogen-sulfide-lyase (deaminating; pyruvate-forming) (R00782), EC 4.4.1.1, 4.4.1.8, 4.4.1.28
   H2O + L-Cysteine ⇌ Ammonia + Pyruvate + Hydrogen sulfide  (system)
   Genes: BP0815 or BP0112

10. L-cystathionine L-homocysteine-lyase (deaminating; pyruvate-forming) (R01286), EC 4.4.1.8
   H2O + L-Cystathionine ⇌ Ammonia + Pyruvate + L-Homocysteine  (system)
   Genes: BP0815 or BP0112

11. S-Adenosyl-L-homocysteine hydrolase (R00192), EC 3.3.1.1
   H2O + S-Adenosyl-L-homocysteine ⇌ L-Homocysteine + Adenosine  (system)
   Genes: BP3068

12. 5-Methyltetrahydrofolate:L-homocysteine S-methyltransferase (R00946), EC 2.1.1.13
   L-Homocysteine + 5-Methyltetrahydrofolate ⇌ L-Methionine + Tetrahydrofolate  (system)
   Genes: BP3594

13. 5-Methyltetrahydropteroyltri-L-glutamate:L-homocysteine S-methyltransferase (R04405), EC 2.1.1.14
   L-Homocysteine + 5-Methyltetrahydropteroyltri-L-glutamate ⇌ L-Methionine + Tetrahydropteroyltri-L-glutamate  (system)
   Genes: BP2543

14. O-acetyl-L-homoserine:hydrogen sulfide S-(3-amino-3-carboxypropyl)transferase; (R01287), EC 2.5.1.49
   Hydrogen sulfide + O-Acetyl-L-homoserine ⇌ Acetate + L-Homocysteine  (system)
   Genes: BP3528

15. O3-acetyl-L-serine:hydrogen-sulfide 2-amino-2-carboxyethyltransferase; (R00897), EC 2.5.1.47, 2.5.1.65
   Hydrogen sulfide + O-Acetyl-L-serine ⇌ Acetate + L-Cysteine  (system)
   Genes: BP0958

16. O4-succinyl-L-homoserine:hydrogen sulfide S-(3-amino-3-carboxypropyl)transferase; (R01288), EC 2.5.1.48, 2.5.1.-
   Hydrogen sulfide + O-Succinyl-L-homoserine ⇌ Succinate + L-Homocysteine  (system)
   Genes: BP3528

17. O3-acetyl-L-serine acetate-lyase (adding hydrogen sulfide) (R03132), EC 2.5.1.47
   Thiosulfate + O-Acetyl-L-serine → Acetate + S-Sulfo-L-cysteine  (system)
   Genes: BP0958

18. (R)-2-hydroxyacid:NAD+ oxidoreductase (R05693), EC 1.1.1.310
   NAD+ + (S)-3-Sulfolactate ⇌ NADH + H+ + 3-Sulfopyruvate  (system)
   Genes: BP3271

19. (2R)-3-sulfolactate:NAD+ oxidoreductase (R07136), EC 1.1.1.37, 1.1.1.337
   NAD+ + (2R)-3-Sulfolactate ⇌ NADH + H+ + 3-Sulfopyruvate  (system)
   Genes: BP2365 or BP2780 or BP0379

20. (2R)-3-sulfolactate:NADP+ oxidoreductase (R07137), EC 1.1.1.338
   NADP+ + (2R)-3-Sulfolactate ⇌ NADPH + H+ + 3-Sulfopyruvate  (system)
   Genes: BP2780 or BP0379

21. acetyl-CoA:L-serine O-acetyltransferase (R00586), EC 2.3.1.30
   Acetyl-CoA + L-Serine ⇌ CoA + O-Acetyl-L-serine  (system)
   Genes: BP1972

22. Acetyl-CoA:L-homoserine O-acetyltransferase (R01776), EC 2.3.1.31
   Acetyl-CoA + L-Homoserine ⇌ CoA + O-Acetyl-L-homoserine  (system)
   Genes: BP0047

23. L-methionine:oxidized-thioredoxin S-oxidoreductase (R02025), EC 1.8.4.13, 1.8.4.14
   Thioredoxin + L-Methionine S-oxide → H2O + L-Methionine + Thioredoxin disulfide  (system)
   Genes: BP3686

24. L-Cystine L-Cysteine-lyase (deaminating) (R02408), EC 4.4.1.1, 4.4.1.8
   H2O + L-Cystine → Ammonia + Pyruvate + Thiocysteine  (system)
   Genes: BP0815 or BP0112

25. S-methyl-5'-thioadenosine amidohydrolase (R09660), EC 3.5.4.31
   H2O + 5'-Methylthioadenosine ⇌ Ammonia + 5'-S-Methyl-5'-thioinosine  (system)
   Genes: BP3669

26. gamma-L-glutamyl-L-2-aminobutyrate:glycine ligase (ADP-forming) (R10994), EC 6.3.2.3
   ATP + Glycine + gamma-L-Glutamyl-L-2-aminobutyrate ⇌ ADP + Orthophosphate + Ophthalmate  (system)
   Genes: BP1499